729.347 (emmamglass/PATHGENN): Benzoate degradation
Organism: Parahaemophilus parainfluenzae
5 reactions and 6 genes.
The model file names no subsystems; reactions are grouped by the subsystem or pathway that their identifiers have in BiGG, VMH, KEGG or MetaCyc, so a group may be only a fragment of its pathway.
Gene identifiers with a prefix, such as dsf:UWK_01419, appear to be sequence matches in KEGG and can belong to other species.

- 4-Carboxymuconolactone + H+ => 3-oxoadipate-enol-lactone + CO2 in the cytosol. 4-Carboxymuconolactone carboxy-lyase (EC 4.1.1.44), encoded by dsf:UWK_01419 or rsc:RCFBP_11121 or hyf:DTO96_101387.
- 3-oxoadipate-enol-lactone + H2O <=> 3-Oxoadipate + H+ in the cytosol. 4-Carboxymethylbut-3-en-4-olide enol-lactonohydrolase (EC 3.1.1.24), encoded by txi:TH3_11075.
- Parapyruvate <=> 2 Pyruvate in the cytosol. 4-Hydroxy-4-Methyl-2-Oxoglutarate Pyruvate-Lyase (Pyruvate-Forming) (EC 4.1.3.17), encoded by rhu:A3Q40_02919.
- 4-Carboxy-4-hydroxy-2-oxoadipate <=> Pyruvate + Oxaloacetate in the cytosol. 4-Carboxy-4-Hydroxy-2-Oxoadipate Oxaloacetate-Lyase (Pyruvate-Forming) (EC 4.1.3.17), encoded by rhu:A3Q40_02919.
- 2-Hydroxymuconate <=> 4-Oxalocrotonate in the cytosol. 4-oxalocrotonate tautomerase (EC 5.3.2.-, 5.3.2.6), encoded by chro:CXB49_03850.